KBase model GCF_000208385.1: Fructose and mannose metabolism
Organism: Parasphaerochaeta coccoides DSM 17374
6 reactions and 6 genes.
The model file names no subsystems; reactions are grouped by the subsystem or pathway that their identifiers have in BiGG, VMH, KEGG or MetaCyc, so a group may be only a fragment of its pathway.

1. rxn02313 (rxn02313_c0), EC 1.1.1.-
   NADPH + H+ + L-Sorbose 1P ⇌ NADP + Sorbitol 6-phosphate  (cytosol)
   Genes: SPICO_RS08405

2. D-Fructose 1-phosphate D-glyceraldehyde-3-phosphate-lyase (rxn01870_c0), EC 4.1.2.13
   D-fructose-1-phosphate ⇌ Glycerone-phosphate + D-Glyceraldehyde  (cytosol)
   Genes: SPICO_RS04775

3. L-fucose aldose-ketose-isomerase (rxn02263_c0), EC 5.3.1.25, 5.3.1.3
   L-Fucose ⇌ L-Fuculose  (cytosol)
   Genes: SPICO_RS08490

4. L-Rhamnose ketol-isomerase (rxn01761_c0), EC 5.3.1.14
   L-Rhamnose ⇌ L-Rhamnulose  (cytosol)
   Genes: SPICO_RS08470

5. ATP:L-rhamnulose 1-phosphotransferase (rxn02161_c0), EC 2.7.1.5
   ATP + L-Rhamnulose ⇌ ADP + H+ + L-Rhamnulose 1-phosphate  (cytosol)
   Genes: SPICO_RS08400

6. D-Mannose 6-phosphate 1,6-phosphomutase (rxn01329_c0), EC 5.4.2.8
   D-mannose-6-phosphate ⇌ D-Mannose1-phosphate  (cytosol)
   Genes: SPICO_RS04930